JB_bin_3_pep (JianfengLiu1/Biohydrogen_GEMs_iMeta): Transport
Organism: an organism or community that the file does not name
87 reactions and 47 genes.
The model file names no subsystems; reactions are grouped by the subsystem or pathway that their identifiers have in BiGG, VMH, KEGG or MetaCyc, so a group may be only a fragment of its pathway.

reaction | equation | compartment | EC | gene rule | PMID
3GMPtex_1: 3GMP transport via diffusion (extracellular to cytoplasm) | Guanosine 3 phosphate [extracellular space] <-> Guanosine 3 phosphate [cytosol] | several | - | - | -
ACMANAt2: N acetyl D mannosamine proton symport | N-Acetyl-D-mannosamine [extracellular space] + H+ [extracellular space] -> N-Acetyl-D-mannosamine [cytosol] + H+ [cytosol] | several | - | - | -
ACt2r_1: Acetate reversible transport via proton symport | Acetate [cytosol] + H+ [extracellular space] -> Acetate [extracellular space] + H+ [cytosol] | several | - | - | -
ALAGLNtr: Dipeptide transport via ABC system ala-gln | Ala-Gln [extracellular space] + ATP [cytosol] + H2O [cytosol] -> ADP [cytosol] + Ala-Gln [cytosol] + H+ [cytosol] + Phosphate [cytosol] | several | - | - | -
ALAGLYtr: Dipeptide transport via ABC system ala-gly | L-alanylglycine [extracellular space] + ATP [cytosol] + H2O [cytosol] -> ADP [cytosol] + L-alanylglycine [cytosol] + H+ [cytosol] + Phosphate [cytosol] | several | - | - | -
ALAHIStr: Dipeptide transport via ABC system ala-his | Ala-His [extracellular space] + ATP [cytosol] + H2O [cytosol] -> ADP [cytosol] + Ala-His [cytosol] + H+ [cytosol] + Phosphate [cytosol] | several | - | - | -
ALALEUt: Dipeptide transport via ABC system ala-leu | Ala-Leu [extracellular space] + ATP [cytosol] + H2O [cytosol] -> ADP [cytosol] + Ala-Leu [cytosol] + H+ [cytosol] + Phosphate [cytosol] | several | - | - | -
ALATHRtr: Dipeptide transport via ABC system ala-thr | Ala-L-Thr-L [extracellular space] + ATP [cytosol] + H2O [cytosol] -> ADP [cytosol] + Ala-L-Thr-L [cytosol] + H+ [cytosol] + Phosphate [cytosol] | several | - | - | -
ALAabc: L-alanine transport via ABC system | L-Alanine [extracellular space] + ATP [cytosol] + H2O [cytosol] -> ADP [cytosol] + L-Alanine [cytosol] + H+ [cytosol] + Phosphate [cytosol] | several | - | JB_bin_3_GM001187 or JB_bin_3_GM001188 or JB_bin_3_GM001788 or JB_bin_3_GM001789 or (JB_bin_3_GM000316 and JB_bin_3_GM000317 and JB_bin_3_GM000318 and JB_bin_3_GM000319) | -
ASPabc: L-aspartate transport via ABC system | L-Aspartate [extracellular space] + ATP [cytosol] + H2O [cytosol] -> ADP [cytosol] + L-Aspartate [cytosol] + H+ [cytosol] + Phosphate [cytosol] | several | 3.6.3.21 | JB_bin_3_GM001187 or JB_bin_3_GM001188 or JB_bin_3_GM001788 or JB_bin_3_GM001789 or (JB_bin_3_GM001187 and JB_bin_3_GM001188) | -
CHLabc: Choline transport via ABC system | ATP [cytosol] + Choline [extracellular space] + H2O [cytosol] -> ADP [cytosol] + Choline [cytosol] + H+ [cytosol] + Phosphate [cytosol] | several | - | JB_bin_3_GM001323 or (JB_bin_3_GM001322 and JB_bin_3_GM001323) or (JB_bin_3_GM000446 and JB_bin_3_GM000698 and JB_bin_3_GM001324) | -
CHOLSabc_1: Choline sulfate transport in via ABC system | ATP [cytosol] + Choline sulfate [extracellular space] + H2O [cytosol] -> ADP [cytosol] + Choline sulfate [cytosol] + H+ [cytosol] + Phosphate [cytosol] | several | - | JB_bin_3_GM001322 and JB_bin_3_GM001323 | -
COAt | CoA [extracellular space] <-> CoA [cytosol] | several | - | - | -
CYSabc: L-cysteine transport via ABC system | ATP [cytosol] + L-Cysteine [extracellular space] + H2O [cytosol] -> ADP [cytosol] + L-Cysteine [cytosol] + H+ [cytosol] + Phosphate [cytosol] | several | 3.6.3.21 | JB_bin_3_GM001187 or JB_bin_3_GM001188 or JB_bin_3_GM001788 or JB_bin_3_GM001789 | -
Clt: Major Facilitator(MFS) TCDB:2.A.1.14.6 | Chloride [extracellular space] <-> Chloride [cytosol] | several | - | - | -
Cuabc: Copper transport via ABC system | ATP [cytosol] + Copper [extracellular space] + H2O [cytosol] -> ADP [cytosol] + Copper [cytosol] + H+ [cytosol] + Phosphate [cytosol] | several | 3.6.3.4 | JB_bin_3_GM001309 | -
DALAt2r: D-alanine transport via proton symport | D-Alanine [extracellular space] + H+ [extracellular space] -> D-Alanine [cytosol] + H+ [cytosol] | several | - | JB_bin_3_GM001793 | -
DDCAt2pp: Dodecanoate transport via proton symport | Dodecanoate (n-C12:0) [periplasm] + H+ [periplasm] -> Dodecanoate (n-C12:0) [cytosol] + H+ [cytosol] | several | - | - | -
DEXTRINt2: Dextrin transport in via proton symport | Dextrin [extracellular space] + H+ [extracellular space] -> Dextrin [cytosol] + H+ [cytosol] | several | - | - | -
DIPEPabc1: Dipeptide transport via ABC system  ala asp | Ala L asp L [extracellular space] + ATP [cytosol] + H2O [cytosol] -> ADP [cytosol] + Ala L asp L [cytosol] + H+ [cytosol] + Phosphate [cytosol] | several | - | JB_bin_3_GM001120 | -
DIPEPabc10: Dipeptide transport via ABC system  gly glu | ATP [cytosol] + Gly glu L [extracellular space] + H2O [cytosol] -> ADP [cytosol] + Gly glu L [cytosol] + H+ [cytosol] + Phosphate [cytosol] | several | - | JB_bin_3_GM001120 | -
DIPEPabc12: Dipeptide transport via ABC system  met ala | ATP [cytosol] + H2O [cytosol] + Met L ala L C8H16N2O3S [extracellular space] -> ADP [cytosol] + H+ [cytosol] + Met L ala L C8H16N2O3S [cytosol] + Phosphate [cytosol] | several | - | JB_bin_3_GM001120 | -
DIPEPabc13: Dipeptide transport via ABC system  gly asp | ATP [cytosol] + Gly asp L [extracellular space] + H2O [cytosol] -> ADP [cytosol] + Gly asp L [cytosol] + H+ [cytosol] + Phosphate [cytosol] | several | - | JB_bin_3_GM001120 | -
DIPEPabc14: Dipeptide transport via ABC system  gly pro L | ATP [cytosol] + Gly pro L C7H12N2O3 [extracellular space] + H2O [cytosol] -> ADP [cytosol] + Gly pro L C7H12N2O3 [cytosol] + H+ [cytosol] + Phosphate [cytosol] | several | - | JB_bin_3_GM001120 | -
DIPEPabc15: Dipeptide transport via ABC system  cgly | ATP [cytosol] + Cys Gly [extracellular space] + H2O [cytosol] -> ADP [cytosol] + Cys Gly [cytosol] + H+ [cytosol] + Phosphate [cytosol] | several | - | JB_bin_3_GM001120 | -
DIPEPabc3: Dipeptide transport via ABC system  ala glu | Ala L glu L [extracellular space] + ATP [cytosol] + H2O [cytosol] -> ADP [cytosol] + Ala L glu L [cytosol] + H+ [cytosol] + Phosphate [cytosol] | several | - | JB_bin_3_GM001120 | -
DIPEPabc8: Dipeptide transport via ABC system  gly asn | ATP [cytosol] + Gly asn L [extracellular space] + H2O [cytosol] -> ADP [cytosol] + Gly asn L [cytosol] + H+ [cytosol] + Phosphate [cytosol] | several | - | JB_bin_3_GM001120 | -
DSERt2: D-serine transport via proton symport | H+ [extracellular space] + D-Serine [extracellular space] -> H+ [cytosol] + D-Serine [cytosol] | several | - | JB_bin_3_GM001793 | -
FE2abc: Iron (II) transport via ABC system | ATP [cytosol] + Fe2+ [extracellular space] + H2O [cytosol] -> ADP [cytosol] + Fe2+ [cytosol] + H+ [cytosol] + Phosphate [cytosol] | several | - | JB_bin_3_GM001985 | -
FE3abc: Iron (III) transport via ABC system | ATP [cytosol] + Iron (Fe3+) [extracellular space] + H2O [cytosol] -> ADP [cytosol] + Iron (Fe3+) [cytosol] + H+ [cytosol] + Phosphate [cytosol] | several | 3.6.3.30 | JB_bin_3_GM000446 or JB_bin_3_GM000581 or JB_bin_3_GM000586 or JB_bin_3_GM000587 or (JB_bin_3_GM000581 and JB_bin_3_GM000586) or (JB_bin_3_GM000581 and JB_bin_3_GM000587) or (JB_bin_3_GM000586 and JB_bin_3_GM000587) or (JB_bin_3_GM000581 and JB_bin_3_GM000586 and JB_bin_3_GM000587) | -
FEexchange | Iron (Fe3+) [extracellular space] <-> Iron (Fe3+) [cytosol] | several | - | - | -
FUC_L_Et: L-Fucose transport (transport mechanism unknown - evidence from biolog data) | L-Fucose [extracellular space] <-> L-Fucose [cytosol] | several | - | - | -
GALURt2r: D-galacturonate transport via proton symport, reversible | D-Galacturonate [extracellular space] + H+ [extracellular space] -> D-Galacturonate [cytosol] + H+ [cytosol] | several | - | - | -
GLNabc: L-glutamine transport via ABC system | ATP [cytosol] + L-Glutamine [extracellular space] + H2O [cytosol] -> ADP [cytosol] + L-Glutamine [cytosol] + H+ [cytosol] + Phosphate [cytosol] | several | 3.6.3.21 | JB_bin_3_GM001187 or JB_bin_3_GM001188 or JB_bin_3_GM001788 or JB_bin_3_GM001789 | -
GLUCAN2abc: Glucan transport via ATP transporter | ATP [cytosol] + Beta-1,3/1,4-glucan (Barley, n=6, Glc beta1->3,4 Glc) [extracellular space] + H2O [cytosol] -> ADP [cytosol] + Beta-1,3/1,4-glucan (Barley, n=6, Glc beta1->3,4 Glc) [cytosol] + H+ [cytosol] + Phosphate [cytosol] | several | - | - | -
GLUCANabc: Glucan transport via ATP transporter | ATP [cytosol] + Beta-1,3/1,4-glucan (Barley, n=4, Glc beta1->3,4 Glc) [extracellular space] + H2O [cytosol] -> ADP [cytosol] + Beta-1,3/1,4-glucan (Barley, n=4, Glc beta1->3,4 Glc) [cytosol] + H+ [cytosol] + Phosphate [cytosol] | several | - | - | -
GLUabc: L-glutamate transport via ABC system | ATP [cytosol] + L-Glutamate [extracellular space] + H2O [cytosol] -> ADP [cytosol] + L-Glutamate [cytosol] + H+ [cytosol] + Phosphate [cytosol] | several | 3.6.3.21 | JB_bin_3_GM001187 or JB_bin_3_GM001188 or JB_bin_3_GM001788 or JB_bin_3_GM001789 or (JB_bin_3_GM001187 and JB_bin_3_GM001188) | -
GLYBabc: Glycine betaine transport via ABC system | ATP [cytosol] + Glycine betaine [extracellular space] + H2O [cytosol] -> ADP [cytosol] + Glycine betaine [cytosol] + H+ [cytosol] + Phosphate [cytosol] | several | - | JB_bin_3_GM001323 or (JB_bin_3_GM001322 and JB_bin_3_GM001323) or (JB_bin_3_GM000446 and JB_bin_3_GM000698 and JB_bin_3_GM001324) | -
GLYCYSabc: Gly-Cys ABC transporters | ATP [cytosol] + Gly-Cys [extracellular space] + H2O [cytosol] -> ADP [cytosol] + Gly-Cys [cytosol] + Phosphate [cytosol] | several | - | - | -
GLYGLNtr: Dipeptide transport via ABC system gly-gln | ATP [cytosol] + Gly-Gln [extracellular space] + H2O [cytosol] -> ADP [cytosol] + Gly-Gln [cytosol] + H+ [cytosol] + Phosphate [cytosol] | several | - | - | -
GLYGLYGLNtr: Tripeptide transport | ATP [cytosol] + Glycine-glycine-glutamine tripeptide [extracellular space] + H2O [cytosol] -> ADP [cytosol] + Glycine-glycine-glutamine tripeptide [cytosol] + H+ [cytosol] + Phosphate [cytosol] | several | - | - | -
GLYLEUtr: Gly-Leu ABC transporters | ATP [cytosol] + Gly-Leu [extracellular space] + H2O [cytosol] -> ADP [cytosol] + Gly-Leu [cytosol] + Phosphate [cytosol] | several | - | - | -
GLYMETtr: Dipeptide transport via ABC system gly-met | ATP [cytosol] + Gly-Met [extracellular space] + H2O [cytosol] -> ADP [cytosol] + Gly-Met [cytosol] + H+ [cytosol] + Phosphate [cytosol] | several | - | - | -
GLYPHEtr: Gly-Phe ABC transporters | ATP [cytosol] + Gly-Phe [extracellular space] + H2O [cytosol] -> ADP [cytosol] + Gly-Phe [cytosol] + Phosphate [cytosol] | several | - | - | -
GLYTYRabc: Gly-Try ABC transporters | ATP [cytosol] + Gly-Tyr [extracellular space] + H2O [cytosol] -> ADP [cytosol] + Gly-Tyr [cytosol] + Phosphate [cytosol] | several | - | - | -
H2St1: H2s transport (diffusion) | Hydrogen sulfide [cytosol] <-> Hydrogen sulfide [extracellular space] | several | - | none (spontaneous) | -
HISabc: L-histidine transport via ABC system | ATP [cytosol] + H2O [cytosol] + L-Histidine [extracellular space] -> ADP [cytosol] + H+ [cytosol] + L-Histidine [cytosol] + Phosphate [cytosol] | several | 3.6.3.21 | JB_bin_3_GM001187 or JB_bin_3_GM001188 or JB_bin_3_GM001788 or JB_bin_3_GM001789 | -
ILEabc: L-isoleucine transport via ABC system | ATP [cytosol] + H2O [cytosol] + L-Isoleucine [extracellular space] -> ADP [cytosol] + H+ [cytosol] + L-Isoleucine [cytosol] + Phosphate [cytosol] | several | - | JB_bin_3_GM001187 or JB_bin_3_GM001188 or JB_bin_3_GM001788 or JB_bin_3_GM001789 or (JB_bin_3_GM000316 and JB_bin_3_GM000317 and JB_bin_3_GM000318 and JB_bin_3_GM000319) | -
ILEt2r: L isoleucine reversible transport via proton symport | H+ [extracellular space] + L-Isoleucine [extracellular space] -> H+ [cytosol] + L-Isoleucine [cytosol] | several | - | JB_bin_3_GM001368 and JB_bin_3_GM001369 | -
Kt1: Potassium transport via uniport (facilitated diffusion) | Potassium [extracellular space] <-> Potassium [cytosol] | several | - | JB_bin_3_GM000306 | -
LEUabc: L-leucine transport via ABC system | ATP [cytosol] + H2O [cytosol] + L-Leucine [extracellular space] -> ADP [cytosol] + H+ [cytosol] + L-Leucine [cytosol] + Phosphate [cytosol] | several | - | JB_bin_3_GM001187 or JB_bin_3_GM001188 or JB_bin_3_GM001788 or JB_bin_3_GM001789 or (JB_bin_3_GM000316 and JB_bin_3_GM000317 and JB_bin_3_GM000318 and JB_bin_3_GM000319) | -
LEUt4rpp: L-leucine transport in via sodium symport | L-Leucine [periplasm] + Sodium [periplasm] <-> L-Leucine [cytosol] + Sodium [cytosol] | several | - | - | -
LEUt2r: L leucine reversible transport via proton symport | H+ [extracellular space] + L-Leucine [extracellular space] -> H+ [cytosol] + L-Leucine [cytosol] | several | - | JB_bin_3_GM001368 and JB_bin_3_GM001369 | -
LMN2abc: Laminoribiose transport via ABC-transporter | ATP [cytosol] + H2O [cytosol] + Laminaribiose [extracellular space] -> ADP [cytosol] + H+ [cytosol] + Laminaribiose [cytosol] + Phosphate [cytosol] | several | - | - | -
LYSGLUGLYtr: Tripeptide transport | ATP [cytosol] + H2O [cytosol] + Lysine-glutamine-glycine tripeptide [extracellular space] -> ADP [cytosol] + H+ [cytosol] + Lysine-glutamine-glycine tripeptide [cytosol] + Phosphate [cytosol] | several | - | - | -
MALTHPabc | ATP [cytosol] + H2O [cytosol] + Maltoheptaose [extracellular space] -> ADP [cytosol] + H+ [cytosol] + Maltoheptaose [cytosol] + Phosphate [cytosol] | several | - | - | -
MANTTRabc: Mannotetraose transport via ABC transporter | ATP [cytosol] + H2O [cytosol] + Mannotetraose [extracellular space] -> ADP [cytosol] + H+ [cytosol] + Mannotetraose [cytosol] + Phosphate [cytosol] | several | - | - | -
METDabc: D-methionine transport via ABC system | ATP [cytosol] + H2O [cytosol] + D-Methionine [extracellular space] -> ADP [cytosol] + H+ [cytosol] + D-Methionine [cytosol] + Phosphate [cytosol] | several | - | JB_bin_3_GM001507 or JB_bin_3_GM002174 | -
METabc: L-methionine transport via ABC system | ATP [cytosol] + H2O [cytosol] + L-Methionine [extracellular space] -> ADP [cytosol] + H+ [cytosol] + L-Methionine [cytosol] + Phosphate [cytosol] | several | - | JB_bin_3_GM001187 or JB_bin_3_GM001188 or JB_bin_3_GM001507 or JB_bin_3_GM001788 or JB_bin_3_GM001789 or JB_bin_3_GM002174 | -
MGt5: Magnesium transport in/out via permease (no H+) | Magnesium [cytosol] <-> Magnesium [extracellular space] | several | - | JB_bin_3_GM000123 or JB_bin_3_GM002004 or JB_bin_3_GM002022 | -
MNabc: Manganese transport via ABC system | ATP [cytosol] + H2O [cytosol] + Manganese [extracellular space] -> ADP [cytosol] + H+ [cytosol] + Manganese [cytosol] + Phosphate [cytosol] | several | 3.6.3.35 | JB_bin_3_GM000666 | -
PIabc: Phosphate transport via ABC system | ATP [cytosol] + H2O [cytosol] + Phosphate [extracellular space] -> ADP [cytosol] + H+ [cytosol] + 2 Phosphate [cytosol] | several | 3.6.3.27 | JB_bin_3_GM000254 or JB_bin_3_GM000255 or JB_bin_3_GM000256 | -
PPAP_Et: Propanoyl phosphate transport (transport mechanism unknown - evidence from biolog data) | Propanoyl phosphate [extracellular space] <-> Propanoyl phosphate [cytosol] | several | - | - | -
PROHISGLUtr: Tripeptide Opp3 transport | ATP [cytosol] + H2O [cytosol] + Proline-histidine-glutamine tripeptide [extracellular space] -> ADP [cytosol] + H+ [cytosol] + Phosphate [cytosol] + Proline-histidine-glutamine tripeptide [cytosol] | several | - | - | -
PROabc: L-proline transport via ABC system | ATP [cytosol] + H2O [cytosol] + L-Proline [extracellular space] -> ADP [cytosol] + H+ [cytosol] + Phosphate [cytosol] + L-Proline [cytosol] | several | - | JB_bin_3_GM001187 or JB_bin_3_GM001188 or JB_bin_3_GM001323 or JB_bin_3_GM001788 or JB_bin_3_GM001789 | -
PTRCabc: Putrescine transport via ABC system | ATP [cytosol] + H2O [cytosol] + Putrescine [extracellular space] -> ADP [cytosol] + H+ [cytosol] + Phosphate [cytosol] + Putrescine [cytosol] | several | 3.6.3.31 | JB_bin_3_GM000405 or JB_bin_3_GM000446 or (JB_bin_3_GM000405 and JB_bin_3_GM000406 and JB_bin_3_GM000407 and JB_bin_3_GM000408) | -
RIBFLVt2: Riboflavin transport in via proton symport | H+ [extracellular space] + Riboflavin C17H20N4O6 [extracellular space] -> H+ [cytosol] + Riboflavin C17H20N4O6 [cytosol] | several | - | JB_bin_3_GM000105 | -
SERGLUGLNtr: Tripeptide transport | ATP [cytosol] + H2O [cytosol] + Serine-glutamine-glycine tripeptide [extracellular space] -> ADP [cytosol] + H+ [cytosol] + Phosphate [cytosol] + Serine-glutamine-glycine tripeptide [cytosol] | several | - | - | -
SPMDabc: Spermidine transport via ABC system | ATP [cytosol] + H2O [cytosol] + Spermidine [extracellular space] -> ADP [cytosol] + H+ [cytosol] + Phosphate [cytosol] + Spermidine [cytosol] | several | 3.6.3.31 | JB_bin_3_GM000405 or JB_bin_3_GM000407 or JB_bin_3_GM000446 | -
SULabc: Sulfate transport via ABC system | ATP [cytosol] + H2O [cytosol] + Sulfate [extracellular space] -> ADP [cytosol] + H+ [cytosol] + Phosphate [cytosol] + Sulfate [cytosol] | several | 3.6.3.25 | JB_bin_3_GM000446 | -
THMabc: Thiamine transport via ABC system | ATP [cytosol] + H2O [cytosol] + Thiamin [extracellular space] -> ADP [cytosol] + H+ [cytosol] + Phosphate [cytosol] + Thiamin [cytosol] | several | - | JB_bin_3_GM000655 | -
UMPt6: UMP transport in via proton symport | H+ [extracellular space] + UMP [extracellular space] -> H+ [cytosol] + UMP [cytosol] | several | - | - | -
URAt2: Uracil transport in via proton symport | H+ [extracellular space] + Uracil [extracellular space] -> H+ [cytosol] + Uracil [cytosol] | several | - | JB_bin_3_GM001514 | -
VALabc: L-valine transport via ABC system | ATP [cytosol] + H2O [cytosol] + L-Valine [extracellular space] -> ADP [cytosol] + H+ [cytosol] + Phosphate [cytosol] + L-Valine [cytosol] | several | - | JB_bin_3_GM001187 or JB_bin_3_GM001188 or JB_bin_3_GM001788 or JB_bin_3_GM001789 or (JB_bin_3_GM000316 and JB_bin_3_GM000317 and JB_bin_3_GM000318 and JB_bin_3_GM000319) | -
VALt2r: L valine reversible transport via proton symport | H+ [extracellular space] + L-Valine [extracellular space] -> H+ [cytosol] + L-Valine [cytosol] | several | - | JB_bin_3_GM001368 and JB_bin_3_GM001369 | -
XYL3abc: Xylotriose ABC transport | ATP [cytosol] + H2O [cytosol] + Xylotriose [extracellular space] -> ADP [cytosol] + H+ [cytosol] + Phosphate [cytosol] + Xylotriose [cytosol] | several | - | - | -
XYLANabc: Oligo-xylan ABC transport | ATP [cytosol] + H2O [cytosol] + Xylan (4 backbone units, 1 glcur side chain) [extracellular space] -> ADP [cytosol] + H+ [cytosol] + Phosphate [cytosol] + Xylan (4 backbone units, 1 glcur side chain) [cytosol] | several | - | - | -
XYLBabc: Xylobiose ABC transport | ATP [cytosol] + H2O [cytosol] + Xylobiose [extracellular space] -> ADP [cytosol] + H+ [cytosol] + Phosphate [cytosol] + Xylobiose [cytosol] | several | - | - | -
ZNabc: Zinc transport via ABC system | ATP [cytosol] + H2O [cytosol] + Zinc [extracellular space] -> ADP [cytosol] + H+ [cytosol] + Phosphate [cytosol] + Zinc [cytosol] | several | 3.6.3.5 | JB_bin_3_GM001613 | -
ADD_xyl | Diphosphate [extracellular space] + H+ [extracellular space] -> Diphosphate [cytosol] + H+ [cytosol] | several | - | - | -
PIexchange | Phosphate [extracellular space] <-> Phosphate [cytosol] | several | - | - | -
ACTNabc: Acetoin transport via ABC system | R Acetoin [extracellular space] + ATP [cytosol] + H2O [cytosol] -> R Acetoin [cytosol] + ADP [cytosol] + H+ [cytosol] + Phosphate [cytosol] | several | - | JB_bin_3_GM002035 or (JB_bin_3_GM000530 and JB_bin_3_GM001507) | -
ACTNabc1: Acetoin efflux  via ABC system | R Acetoin [cytosol] + ATP [cytosol] + H2O [cytosol] -> R Acetoin [extracellular space] + ADP [cytosol] + H+ [cytosol] + Phosphate [cytosol] | several | - | JB_bin_3_GM000530 and JB_bin_3_GM001507 | -
COBALTt5: Cobalt (Co+2) transport via diffusion (extracellular to cytoplasm) | Co2+ [cytosol] <-> Co2+ [extracellular space] | several | - | JB_bin_3_GM002004 | -
COabc: Cobalt transport via ABC system | ATP [cytosol] + Co2+ [extracellular space] + H2O [cytosol] -> ADP [cytosol] + Co2+ [cytosol] + H+ [cytosol] + Phosphate [cytosol] | several | - | JB_bin_3_GM000510 and JB_bin_3_GM000511 and JB_bin_3_GM000512 | -
RIBabc: D-ribose transport via ABC system | ATP [cytosol] + H2O [cytosol] + D-Ribose [extracellular space] -> ADP [cytosol] + H+ [cytosol] + Phosphate [cytosol] + D-Ribose [cytosol] | several | 3.6.3.17 | JB_bin_3_GM000640 or (JB_bin_3_GM000454 and JB_bin_3_GM000640) | -
RIBabc1: D ribose transport out via ABC system | ATP [cytosol] + H2O [cytosol] + D-Ribose [cytosol] -> ADP [cytosol] + H+ [cytosol] + Phosphate [cytosol] + D-Ribose [extracellular space] | several | - | JB_bin_3_GM000454 and JB_bin_3_GM000640 | -